Pyrimidine metabolism in Bacteroides fluxus YIT 12057
Subsystem of 763034.3 (emmamglass/ProbioticsAndWomensHealth), a genome-scale metabolic model of Bacteroides fluxus YIT 12057. It holds 58 reactions and 52 genes.
The model file names no subsystems; reactions are grouped by the subsystem or pathway that their identifiers have in BiGG, VMH, KEGG or MetaCyc, so a group may be only a fragment of its pathway.
Gene identifiers with a prefix, such as bhl:Bache_0246, appear to be sequence matches in KEGG and can belong to other species.

1. 5'-Nucleotidase (Dcmp), EC 3.1.3.-, 3.1.3.5
   dCMP + H2O → Deoxycytidine + Phosphate  (cytosol)
   Genes: bhl:Bache_0246 or dun:FDZ78_08885 or bis:DXK01_008870 or mfol:DXT68_04465 or bun:Bun01g_15380

2. Deoxycytidine aminohydrolase, EC 3.5.4.14, 3.5.4.5
   H2O + H+ + Deoxycytidine ⇌ NH3 + Deoxyuridine  (cytosol)
   Genes: bhf:C3V43_01380

3. deoxyuridine:orthophosphate 2-deoxy-D-ribosyltransferase, EC 2.4.2.1, 2.4.2.23, 2.4.2.3
   Phosphate + Deoxyuridine ⇌ deoxyribose-1-phosphate + Uracil  (cytosol)
   Genes: bhl:Bache_1651 or bis:DXK01_014890

4. Uridine:Phosphate Alpha-D-Ribosyltransferase, EC 2.4.2.2, 2.4.2.3
   Phosphate + Uridine ⇌ Uracil + Ribose 1-phosphate  (cytosol)
   Genes: bhl:Bache_1651

5. UMP diphosphorylase, EC 2.4.2.9
   Uracil + PRPP → PPi + H+ + UMP  (cytosol)
   Genes: bun:Bun01g_05440

6. Rxnqt-4150, EC 3.1.3.5
   H2O + UMP → Uridine + Phosphate  (cytosol)
   Genes: bhl:Bache_0246 or dun:FDZ78_08885 or bis:DXK01_008870 or mfol:DXT68_04465 or bun:Bun01g_15380

7. ITP:uridine 5'-phosphotransferase, EC 2.7.1.48
   ITP + Uridine ⇌ IDP + H+ + UMP  (cytosol)
   Genes: bhl:Bache_0960 or bun:Bun01g_35540

8. ITP:cytidine 5'-phosphotransferase, EC 2.7.1.48
   ITP + Cytidine ⇌ CMP + H+ + IDP  (cytosol)
   Genes: bhl:Bache_0960 or bun:Bun01g_35540

9. Ump Kinase, EC 2.7.4.14, 2.7.4.22, 2.7.4.4
   ATP + H+ + UMP ⇌ ADP + UDP  (cytosol)
   Genes: bun:Bun01g_14740 or bun:Bun01g_37640 or eel:EUBELI_01147

10. dUTP:uridine 5'-phosphotransferase, EC 2.7.1.48
   Uridine + dUTP ⇌ dUDP + H+ + UMP  (cytosol)
   Genes: bhl:Bache_0960 or bun:Bun01g_35540

11. dGTP:uridine 5'-phosphotransferase, EC 2.7.1.48
   dGTP + Uridine ⇌ H+ + UMP + dGDP  (cytosol)
   Genes: bhl:Bache_0960 or bun:Bun01g_35540

12. GTP:uridine 5'-phosphotransferase, EC 2.7.1.48
   GTP + Uridine ⇌ GDP + H+ + UMP  (cytosol)
   Genes: bhl:Bache_0960 or bun:Bun01g_35540

13. UTP:uridine 5'-phosphotransferase, EC 2.7.1.48
   UTP + Uridine ⇌ UDP + H+ + UMP  (cytosol)
   Genes: bhl:Bache_0960 or bun:Bun01g_35540

14. dCTP:uridine 5'-phosphotransferase, EC 2.7.1.48
   Uridine + dCTP ⇌ H+ + UMP + dCDP  (cytosol)
   Genes: bhl:Bache_0960 or bun:Bun01g_35540

15. dTTP:uridine 5'-phosphotransferase, EC 2.7.1.48
   Uridine + TTP ⇌ H+ + UMP + dTDP  (cytosol)
   Genes: bhl:Bache_0960 or bun:Bun01g_35540

16. ATP:uridine 5'-phosphotransferase, EC 2.7.1.48
   ATP + Uridine ⇌ ADP + H+ + UMP  (cytosol)
   Genes: bhl:Bache_0960 or bun:Bun01g_35540

17. dATP:uridine 5'-phosphotransferase, EC 2.7.1.48
   dATP + Uridine ⇌ H+ + UMP + dADP  (cytosol)
   Genes: bhl:Bache_0960 or bun:Bun01g_35540

18. dATP:cytidine 5'-phosphotransferase, EC 2.7.1.48
   dATP + Cytidine ⇌ CMP + H+ + dADP  (cytosol)
   Genes: bhl:Bache_0960 or bun:Bun01g_35540

19. dTTP:cytidine 5'-phosphotransferase, EC 2.7.1.48
   TTP + Cytidine ⇌ dTDP + CMP + H+  (cytosol)
   Genes: bhl:Bache_0960 or bun:Bun01g_35540

20. ATP:dTMP phosphotransferase, EC 2.7.4.12, 2.7.4.13, 2.7.4.9
   ATP + H+ + dTMP ⇌ ADP + dTDP  (cytosol)

21. dCTP:cytidine 5'-phosphotransferase, EC 2.7.1.48
   dCTP + Cytidine ⇌ dCDP + CMP + H+  (cytosol)
   Genes: bhl:Bache_0960 or bun:Bun01g_35540

22. Cytidylate Kinase, EC 2.7.4.14, 2.7.4.25
   ATP + H+ + dCMP ⇌ ADP + dCDP  (cytosol)
   Genes: bun:Bun01g_37640 or eel:EUBELI_01147

23. 2'-Deoxycytidine diphosphate:oxidized-thioredoxin 2'-oxidoreductase, EC 1.17.4.1
   CDP + trdrd ⇌ H2O + dCDP + trdox  (cytosol)
   Genes: bun:Bun01g_00030

24. Thioredoxin Reductase (Nadph), EC 1.6.4.5, 1.8.1.9
   trdox + NADPH + H+ ⇌ trdrd + NADP  (cytosol)
   Genes: riv:Riv7116_3851 or mhad:B586_16720 or mtu:Rv1471 or bun:Bun01g_36510 or sfu:Sfum_3874 or tfa:BW733_11380 or goq:ACH46_10195

25. 2'-Deoxyuridine 5'-Triphosphate:Oxydized-Thioredoxin 2'-Oxidoreductase, EC 1.17.4.2
   CTP + trdrd ⇌ dCTP + H2O + trdox  (cytosol)
   Genes: cfm:BJL90_04050

26. 2'-Deoxyuridine 5'-Triphosphate:Oxydized-Thioredoxin 2'-Oxidoreductase, EC 1.17.4.2
   UTP + trdrd ⇌ H2O + dUTP + trdox  (cytosol)
   Genes: cfm:BJL90_04050

27. Dutp Pyrophosphatase, EC 3.6.1.19, 3.6.1.23
   dUTP + H2O → PPi + 2 H+ + dUMP  (cytosol)
   Genes: bhl:Bache_0701 or bun:Bun01g_04330 or bun:Bun01g_36390

28. 5'-Nucleotidase (Dump), EC 3.1.3.5
   dUMP + H2O → Deoxyuridine + Phosphate  (cytosol)
   Genes: bhl:Bache_0246 or dun:FDZ78_08885 or bis:DXK01_008870 or mfol:DXT68_04465 or bun:Bun01g_15380

29. ATP:deoxyuridine 5'-phosphotransferase, EC 2.7.1.21
   ATP + Deoxyuridine ⇌ ADP + H+ + dUMP  (cytosol)
   Genes: bun:Bun01g_14450

30. Dcmp Aminohydrolase, EC 3.5.4.12
   H2O + H+ + dCMP ⇌ NH3 + dUMP  (cytosol)
   Genes: bcel:BcellWH2_04204

31. 5,10-Methylenetetrahydrofolate:dUMP C-methyltransferase, EC 2.1.1.45
   5-10-Methylenetetrahydrofolate + dUMP → dTMP + Dihydrofolate  (cytosol)
   Genes: bun:Bun01g_37510

32. 5'-nucleotidase (dTMP), EC 3.1.3.35, 3.1.3.5
   dTMP + H2O → Thymidine + Phosphate  (cytosol)
   Genes: bhl:Bache_0246 or dun:FDZ78_08885 or bis:DXK01_008870 or mfol:DXT68_04465 or bun:Bun01g_15380

33. ATP:thymidine 5'-phosphotransferase, EC 2.7.1.21
   Thymidine + ATP ⇌ dTMP + ADP + H+  (cytosol)
   Genes: bun:Bun01g_14450

34. dUTP:cytidine 5'-phosphotransferase, EC 2.7.1.48
   dUTP + Cytidine ⇌ CMP + H+ + dUDP  (cytosol)
   Genes: bhl:Bache_0960 or bun:Bun01g_35540

35. 2'-Deoxyuridine 5'-diphosphate:oxidized-thioredoxin, EC 1.17.4.1
   UDP + trdrd ⇌ H2O + dUDP + trdox  (cytosol)
   Genes: bun:Bun01g_00030

36. dGTP:cytidine 5'-phosphotransferase, EC 2.7.1.48
   dGTP + Cytidine ⇌ CMP + H+ + dGDP  (cytosol)
   Genes: bhl:Bache_0960 or bun:Bun01g_35540

37. Cytidine Deaminase, EC 3.5.4.5
   H2O + H+ + Cytidine ⇌ NH3 + Uridine  (cytosol)
   Genes: bhf:C3V43_01380

38. Cytidine-5'-Monophosphate Phosphohydrolase, EC 3.1.3.5, 3.1.3.91
   CMP + H2O → Cytidine + Phosphate  (cytosol)
   Genes: bhl:Bache_0246 or dun:FDZ78_08885 or bis:DXK01_008870 or mfol:DXT68_04465 or bun:Bun01g_15380

39. ATP:cytidine 5'-phosphotransferase, EC 2.7.1.-, 2.7.1.213, 2.7.1.48
   ATP + Cytidine ⇌ ADP + CMP + H+  (cytosol)
   Genes: meto:CIT02_03975 or bhl:Bache_0960 or bun:Bun01g_35540

40. UTP:cytidine 5'-phosphotransferase, EC 2.7.1.48
   UTP + Cytidine ⇌ UDP + CMP + H+  (cytosol)
   Genes: bhl:Bache_0960 or bun:Bun01g_35540

41. GTP:cytidine 5'-phosphotransferase, EC 2.7.1.-, 2.7.1.48
   GTP + Cytidine ⇌ GDP + CMP + H+  (cytosol)
   Genes: bhl:Bache_0960 or bun:Bun01g_35540

42. CTP synthase, EC 6.3.4.2
   UTP + H2O + ATP + L-Glutamine → ADP + Phosphate + L-Glutamate + CTP + 2 H+  (cytosol)
   Genes: bun:Bun01g_26730 or hhm:BN341_18130

43. Utp:Ammonia Ligase (Adp-Forming), EC 6.3.4.2
   ATP + NH3 + UTP → ADP + Phosphate + CTP + 2 H+  (cytosol)
   Genes: bun:Bun01g_26730 or hhm:BN341_18130

44. 2',3'-Cyclic UMP 3'-nucleotidohydrolase, EC 3.1.4.16
   2',3'-Cyclic UMP + H2O ⇌ 3'-UMP + H+  (cytosol)
   Genes: ova:OBV_40530 or bhl:Bache_2762

45. 3'-nucleotidase (3'-UMP), EC 3.1.3.6
   H2O + 3'-UMP → Phosphate + Uridine  (cytosol)
   Genes: ova:OBV_40530 or bhl:Bache_2762

46. 2',3'-Cyclic CMP 3'-nucleotidohydrolase, EC 3.1.4.16
   2',3'-Cyclic CMP + H2O ⇌ 3'-CMP + H+  (cytosol)
   Genes: ova:OBV_40530 or bhl:Bache_2762

47. 3'-nucleotidase (3'-cMP), EC 3.1.3.6
   H2O + 3'-CMP → Phosphate + Cytidine  (cytosol)
   Genes: ova:OBV_40530 or bhl:Bache_2762

48. CARBPSYN-RXN, EC 6.3.5.5
   H2O + 2 ATP + L-Glutamine + H2CO3 → 2 ADP + Phosphate + L-Glutamate + 2 H+ + Carbamoylphosphate  (cytosol)
   Genes: ctc:CTC_01706 or bun:Bun01g_28840 or abao:BEQ56_04270 or haxi:HAALTHF_04080n or bun:Bun01g_01670 or hals:D7D81_05155 or bhl:Bache_2101

49. ASPCARBTRANS-RXN, EC 2.1.3.2
   L-Aspartate + Carbamoylphosphate → N-Carbamoyl-L-aspartate + Phosphate + H+  (cytosol)
   Genes: bun:Bun01g_27030 or bun:Bun01g_27040

50. Dihydroorotase, EC 3.5.2.3
   H+ + N-Carbamoyl-L-aspartate ⇌ H2O + S-Dihydroorotate  (cytosol)
   Genes: bun:Bun01g_21320

51. (S)-Dihydroorotate:Nad+ Oxidoreductase, EC 1.3.1.14, 1.3.3.2
   S-Dihydroorotate + NAD ⇌ Orotate + NADH + H+  (cytosol)
   Genes: bhl:Bache_2299 or tsu:Tresu_2513

52. OPRT, EC 2.4.2.10
   Orotidylic acid + PPi + H+ ⇌ PRPP + Orotate  (cytosol)
   Genes: bun:Bun01g_03100

53. Dihydroorotate Dehydrogenase (Ambiguous), EC 1.3.3.1, 1.3.98.1
   O2 + S-Dihydroorotate → H2O2 + Orotate  (cytosol)
   Genes: bun:Bun01g_31230 or ldb:Ldb1530

54. 5-Methylcytosine aminohydrolase, EC 3.5.4.1
   5-Methylcytosine + H2O + H+ ⇌ Thymine + NH3  (cytosol)
   Genes: loki:Lokiarch_40350

55. Cytosine aminohydrolase, EC 3.5.4.1
   Cytosine + H2O + H+ → Uracil + NH3  (cytosol)
   Genes: loki:Lokiarch_40350

56. 3-Hydroxypropionate:Nadp+ Oxidoreductase, EC 1.1.1.-, 1.1.1.298
   Hydracrylic acid + NADP ⇌ 3-Oxopropanoate + NADPH + H+  (cytosol)
   Genes: bhf:C3V43_13430

57. Cytidylate Kinase, EC 2.7.4.14, 2.7.4.25
   ATP + CMP + H+ ⇌ CDP + ADP  (cytosol)
   Genes: bun:Bun01g_37640 or eel:EUBELI_01147

58. ODCase, EC 4.1.1.23
   H+ + Orotidylic acid → CO2 + UMP  (cytosol)
   Genes: bun:Bun01g_16650